Nucleotide Metabolism in an organism or community that the file does not name
Subsystem of ProkkaHalomonasModel (EnuhBlaise/Halomonas-elongata-Genome-Scale-Model), a genome-scale metabolic model of an organism or community that the file does not name. It holds 5 reactions and 4 genes.
The model file names no subsystems; reactions are grouped by the subsystem or pathway that their identifiers have in BiGG, VMH, KEGG or MetaCyc, so a group may be only a fragment of its pathway.

1. Adenylate kinase (Inorganic triphosphate) (ADK2), EC 2.7.4.3
   AMP + Inorganic triphosphate <=> ADP + Diphosphate  (cytosol)
   Genes: JKPJFFLP_03053

2. CMP deaminase (CMPDAi), EC 3.5.4.12
   CMP + H+ + H2O => Ammonium + UMP  (cytosol)
   Genes: JKPJFFLP_03395

3. CTP synthase  NH3 (CTPS1), EC 6.3.4.2
   ATP + Ammonium + UTP => ADP + CTP + 2 H+ + Phosphate  (cytosol)
   Genes: JKPJFFLP_02671

4. Nicotinamide adenine dinucleotide phosphate cyclase (NADPC)
   NADP+ => NMN + 3',5'-cyclic adenosine monophosphate-2'-phosphate  (cytosol)
   Genes: JKPJFFLP_03665

5. 3',5'-cyclic adenylate-2'-phosphate 2'-phosphatase (CAMPP)
   H2O + 3',5'-cyclic adenosine monophosphate-2'-phosphate => CAMP + H+ + Phosphate  (cytosol)

Genes: JKPJFFLP_03053, JKPJFFLP_03395, JKPJFFLP_02671, JKPJFFLP_03665